Inositol phosphate metabolism - Methanosarcina mazei S-6
KEGG pathway mmj00562
Organism: Methanosarcina mazei S-6 (Prokaryotes > Archaea > Methanobacteriota > Methanosarcina)
Projected from a reference pathway through KEGG orthologs, so not all of it need apply to this organism.
Class: Metabolism > Carbohydrate metabolism

[Reactions]
  1D-myo-Inositol 3-phosphate => myo-Inositol. 1D-myo-Inositol 3-phosphate + H2O <=> myo-Inositol + Orthophosphate (R01187, EC 3.1.3.25). Catalysed by myo-inositol-1(or 4)-monophosphatase: MSMAS_1944.
  Inositol 1-phosphate => myo-Inositol. Inositol 1-phosphate + H2O <=> myo-Inositol + Orthophosphate (R01185, EC 3.1.3.25). Catalysed by myo-inositol-1(or 4)-monophosphatase: MSMAS_1944.
  Glycerone phosphate => D-Glyceraldehyde 3-phosphate. D-Glyceraldehyde 3-phosphate <=> Glycerone phosphate (R01015, EC 5.3.1.1). Catalysed by triosephosphate isomerase (TIM): MSMAS_0038.
  myo-Inositol 4-phosphate => myo-Inositol. myo-Inositol 4-phosphate + H2O <=> myo-Inositol + Orthophosphate (R01186, EC 3.1.3.25). Catalysed by myo-inositol-1(or 4)-monophosphatase: MSMAS_1944.
  D-Glucose 6-phosphate <=> 1D-myo-Inositol 3-phosphate (R07324, EC 5.5.1.4). Catalysed by myo-inositol-1-phosphate synthase: MSMAS_3292.
